One subsystem of AGORA2 Staphylococcus aureus M1531, a genome-scale metabolic model of Staphylococcus aureus M1531, version 2.01: 11 reactions and 12 genes.

reaction | equation | compartment | EC | gene rule | PMID
adenylsuccinate lyase | N6-(1,2-Dicarboxyethyl)-AMP <-> AMP + Fumarate | cytosol | 4.3.2.2 | UEG_RS12505 | -
adenylosuccinate lyase | (S)-2-[5-Amino-1-(5-phospho-D-ribosyl)imidazole-4-carboxamido]succinate <-> 5-Amino-1-(5-Phospho-D-ribosyl)imidazole-4-carboxamide + Fumarate | cytosol | 4.3.2.2 | UEG_RS12505 | -
Phosphoribosylaminoimidazolecarboxamide Formyltransferase | 10-Formyltetrahydrofolate + 5-Amino-1-(5-Phospho-D-ribosyl)imidazole-4-carboxamide <-> 5-Formamido-1-(5-phospho-D-ribosyl)imidazole-4-carboxamide + 5,6,7,8-Tetrahydrofolate | cytosol | 2.1.2.3 | 1158500.3.839_12.peg | -
IMP Cyclohydrolase | H2O + IMP <-> 5-Formamido-1-(5-phospho-D-ribosyl)imidazole-4-carboxamide | cytosol | 2.1.2.3, 3.5.4.10 | 1158500.3.839_12.peg | -
Glutamine Phosphoribosyldiphosphate Amidotransferase | L-glutamine + H2O + 5-Phospho-alpha-D-ribose 1-diphosphate -> L-glutamate + Diphosphate + 5-Phospho-beta-D-ribosylamine | cytosol | 2.4.2.14 | 1158500.3.836.peg | -
phosphoribosylglycinamide synthetase | ATP + Glycine + 5-Phospho-beta-D-ribosylamine -> ADP + N1-(5-Phospho-D-ribosyl)glycinamide + H+ + phosphate | cytosol | 6.3.4.13 | 1158500.3.840.peg | -
phosphoribosylglycinamide formyltransferase, irreversible | 10-Formyltetrahydrofolate + N1-(5-Phospho-D-ribosyl)glycinamide -> N2-Formyl-N1-(5-phospho-D-ribosyl)glycinamide + H+ + 5,6,7,8-Tetrahydrofolate | cytosol | 2.1.2.2 | 1158500.3.838_3.peg | -
Phosphoribosylformylglycinamidine Synthase | ATP + N2-Formyl-N1-(5-phospho-D-ribosyl)glycinamide + L-glutamine + H2O -> ADP + 2-(Formamido)-N1-(5-phospho-D-ribosyl)acetamidine + L-glutamate + H+ + phosphate | cytosol | 6.3.5.3 | 1158500.3.833_7.peg or 1158500.3.834_6.peg or 1158500.3.835_5.peg | -
phosphoribosylaminoimidazole synthase | ATP + 2-(Formamido)-N1-(5-phospho-D-ribosyl)acetamidine -> ADP + 5-amino-1-(5-phospho-D-ribosyl)imidazole + 2 H+ + phosphate | cytosol | 6.3.3.1 | 1158500.3.837_8.peg | -
Phosphoribosylaminoimidazole carboxylase | 5-amino-1-(5-phospho-D-ribosyl)imidazole + ATP + Bicarbonate -> 5-amino-1-(5-phospho-D-ribosyl)imidazole-4-carboxylate + ADP + H+ + phosphate | cytosol | 4.1.1.21 | 1158500.3.830_22.peg or 1158500.3.831_15.peg | -
phosphoribosylaminoimidazolesuccinocarboxamide synthase | 5-amino-1-(5-phospho-D-ribosyl)imidazole-4-carboxylate + L-aspartate + ATP -> (S)-2-[5-Amino-1-(5-phospho-D-ribosyl)imidazole-4-carboxamido]succinate + ADP + H+ + phosphate | cytosol | 6.3.2.6 | 1158500.3.832_10.peg | -

Genes: UEG_RS12505, 1158500.3.839_12.peg, 1158500.3.830_22.peg, 1158500.3.831_15.peg, 1158500.3.838_3.peg, 1158500.3.836.peg, 1158500.3.840.peg, 1158500.3.837_8.peg, 1158500.3.832_10.peg, 1158500.3.833_7.peg, 1158500.3.834_6.peg, 1158500.3.835_5.peg

Subsystem: Purine synthesis